One subsystem of SRR9220769.asm1 (Gibbons-Lab/2021_microbiome_course_data), a genome-scale metabolic model of an organism or community that the file does not name: 4 reactions and 4 genes.
The model file names no subsystems; reactions are grouped by the subsystem or pathway that their identifiers have in BiGG, VMH, KEGG or MetaCyc, so a group may be only a fragment of its pathway.

reaction | equation | compartment | EC | gene rule | PMID
Glyoxalate carboligase | 2 Glyoxylate + H+ -> 2-Hydroxy-3-oxopropanoate + CO2 | cytosol | 4.1.1.47 | k141_0_25 | -
Glycerate kinase | ATP + (R)-Glycerate -> 3-Phospho-D-glycerate + ADP + H+ | cytosol | 2.7.1.31 | k141_23_290 | -
Glycolate dehydrogenase (NAD) | Glyoxylate + H+ + NADH -> Glycolate + NAD+ | cytosol | 1.1.1.26, 1.1.1.29, 1.1.1.79 | k141_39_13 or k141_44_7 | -
Glycolate dehydrogenase (NADP) | Glyoxylate + H+ + NADPH -> Glycolate + NADP+ | cytosol | 1.1.1.79 | k141_39_13 or k141_44_7 | -

Genes: k141_0_25, k141_23_290, k141_39_13, k141_44_7

Subsystem: Glyoxylate Metabolism